Roseibacterium-elongatum (paromita98/RECONSTRUCTION-OF-GENOME-SCALE-METABOLIC-MODEL): L-glutamate degradation II
Organism: Roseicyclus elongatus
8 reactions and 2 genes.

1. L-Aspartate:2-oxoglutarate aminotransferase, EC 2.6.1.1
   2-Oxoglutarate + L-Aspartate ⇌ L-Glutamate + Oxaloacetate  (cytosol)
   Genes: NZ_CP004372_1_1245888_1247066

2. L-Phenylalanine:2-oxoglutarate aminotransferase, EC 2.6.1.1, 2.6.1.57, 2.6.1.27
   2-Oxoglutarate + L-Phenylalanine ⇌ L-Glutamate + Phenylpyruvate  (cytosol)
   Genes: NZ_CP004372_1_1245888_1247066

3. L-Tyrosine:2-oxoglutarate aminotransferase, EC 2.6.1.1
   2-Oxoglutarate + L-Tyrosine ⇌ L-Glutamate + p-hydroxyphenylpyruvate  (cytosol)
   Genes: NZ_CP004372_1_1245888_1247066

4. L-Cysteine:2-oxoglutarate aminotransferase, EC 2.6.1.1
   2-Oxoglutarate + L-Cysteine ⇌ L-Glutamate + Mercaptopyruvate  (cytosol)
   Genes: NZ_CP004372_1_1245888_1247066

5. L-Cysteate:2-oxoglutarate aminotransferase, EC 2.6.1.1
   2-Oxoglutarate + L-Cysteate ⇌ L-Glutamate + 3-Sulfopyruvate  (cytosol)
   Genes: NZ_CP004372_1_1245888_1247066

6. 3-Sulfino-L-alanine:2-oxoglutarate aminotransferase, EC 2.6.1.1
   2-Oxoglutarate + 3-Sulfinoalanine ⇌ L-Glutamate + 3-Sulfinopyruvate  (cytosol)
   Genes: NZ_CP004372_1_1245888_1247066

7. L-erythro-4-Hydroxyglutamate:2-oxoglutarate aminotransferase, EC 2.6.1.1
   2-Oxoglutarate + (2S,4R)-2-amino-4-hydroxypentanedioate ⇌ L-Glutamate + (2R)-2-hydroxy-4-oxopentanedioate  (cytosol)
   Genes: NZ_CP004372_1_1245888_1247066

8. L-Aspartate ammonia-lyase, EC 4.3.1.1
   L-Aspartate → NH3 + Fumarate  (cytosol)
   Genes: NZ_CP004372_1_2637787_2636396

Genes: NZ_CP004372_1_1245888_1247066, NZ_CP004372_1_2637787_2636396